Two-component system - Phaeobacter sp. LSS9
KEGG pathway phq02020
Organism: Phaeobacter sp. LSS9 (Prokaryotes > Bacteria > Alphaproteobacteria > Phaeobacter)
Genes are placed on KEGG's reference pathway by orthology. The organism may not use every step.
Class: Environmental Information Processing > Signal transduction

Interactions and regulation (reference wiring, genes placed by orthology):
* Orthophosphate is linked to D1820_03875 [phoR] (relation type not given).
* D1820_03875 [phoR] activates phoB by phosphorylation.
* Potassium cation is linked to D1820_02655 [envZ] (relation type not given).
* D1820_02655 [envZ] activates D1820_12035 [ompR] by phosphorylation.
* D1820_17035 [tctE] activates D1820_17040 [tctD] by phosphorylation.
* D1820_17040 [tctD] induces expression of D1820_13390 [tctA]/D1820_17055 [tctA], D1820_18830 [tctB]/D1820_17050 [tctB]/D1820_13385 [tctB] and D1820_17045 [tctC]/D1820_13380 [tctC].
* D1820_08080 [glnD] activates D1820_04955 [glnB].
* D1820_04955 [glnB] activates D1820_03375 [glnL].
* D1820_03375 [glnL] activates D1820_03380 [glnG] by phosphorylation.
* D1820_03380 [glnG] induces expression of glnA group (glnA, D1820_01515 [glnA], D1820_01525 [glnA], D1820_15885 [glnA], D1820_08305 [glnA]).
* Nitrogen is linked to D1820_03375 [glnL] and D1820_03385 [ntrY] (relation type not given).
* D1820_03385 [ntrY] activates D1820_03390 [ntrX] by phosphorylation.
* Succinate/(S)-Malate/L-Aspartate is linked to D1820_05810 [dctB]/D1820_02845 [dctB] (relation type not given).
* D1820_05810 [dctB]/D1820_02845 [dctB] activates D1820_05805 [dctD] by phosphorylation.
* D1820_10515 [chvG] activates D1820_10520 [chvI] by phosphorylation.
* The complex of D1820_17630 [cheA] + D1820_00290 [mcp] group (D1820_00290 [mcp], D1820_17615 [mcp], D1820_04940 [mcp], D1820_18245 [mcp], D1820_01930 [mcp], D1820_15685 [mcp], D1820_03050 [mcp], D1820_07375 [mcp], D1820_07615 [mcp]) + D1820_17635 [cheW] activates D1820_17625 [cheY]/D1820_17645 [cheY] and D1820_17610 [cheB]/D1820_04265 [cheBR] by phosphorylation.
* D1820_17610 [cheB]/D1820_04265 [cheBR] inhibits D1820_00290 [mcp] group by demethylation.
* D1820_17640 [cheR]/D1820_04265 [cheBR] activates D1820_00290 [mcp] group by methylation.
* D1820_03605 [cckA] activates D1820_03755 [chpT] by phosphorylation.
* D1820_03755 [chpT] activates D1820_03170 [ctrA] by phosphorylation.
* D1820_00045 [pleD] is linked to 3',5'-Cyclic diGMP (relation type not given).
* D1820_12655 [regB] activates D1820_12665 [regA] by phosphorylation.
* D1820_12665 [regA] induces expression of D1820_09780 [CYC]/D1820_08515 [CYC]/D1820_13520 [CYC], petA, D1820_11965 [CYTB], D1820_11960 [CYC1], ccoN, ccoO, D1820_09735 [ccoQ], ccoP, D1820_05260 [cydA] and cydB.
* D1820_06580 [two-component system, sensor histidine kinase] activates D1820_12415 [hptB] by phosphorylation.

Genes:
* D1820_03875: two-component sensor histidine kinase [K07636; EC 2.7.13.3]
* phoB (D1820_03845): phosphate regulon transcriptional regulatory protein PhoB [K07657]
* D1820_03870: phosphonate ABC transporter substrate-binding protein [K02040]
* D1820_12250: cell envelope biogenesis protein OmpA [K02040]
* D1820_02655: HAMP domain-containing protein [K07638; EC 2.7.13.3]
* D1820_12035: DNA-binding response regulator [K07659]
* D1820_06740: Do family serine endopeptidase [K04771; EC 3.4.21.107]
* D1820_12905: flagellin [K02406]
* motA (D1820_12810): flagellar motor stator protein MotA [K02556]
* D1820_17035: sensor histidine kinase [K07649; EC 2.7.13.3]
* D1820_17040: DNA-binding response regulator [K07774]
* D1820_13390: hypothetical protein [K07793]
* D1820_17055: tripartite tricarboxylate transporter permease [K07793]
* D1820_18830: hypothetical protein [K07794]
* D1820_17050: tripartite tricarboxylate transporter TctB family protein [K07794]
* D1820_13385: tripartite tricarboxylate transporter TctB family protein [K07794]
* D1820_17045: tripartite tricarboxylate transporter substrate binding protein [K07795]
* D1820_13380: tripartite tricarboxylate transporter substrate binding protein [K07795]
* D1820_03540: heme A synthase [K02259; EC 1.17.99.9]
* dnaA (D1820_13240): chromosomal replication initiator protein DnaA [K02313]
* D1820_02820: DUF2156 domain-containing protein [K14205; EC 2.3.2.3]
* D1820_10515: HAMP domain-containing protein [K14980; EC 2.7.13.3]
* D1820_10520: DNA-binding response regulator [K14981]
* D1820_05245: DNA-binding response regulator [K07684]
* D1820_05575: DNA-binding response regulator [K07684]
* D1820_01695: hypothetical protein [K07782]
* D1820_18580: sensor histidine kinase [K07679; EC 2.7.13.3]
* D1820_04610: fatty acid desaturase [K10255; EC 1.14.19.23, 1.14.19.45]
* D1820_05085: fatty acid desaturase [K10255; EC 1.14.19.23, 1.14.19.45]
* cpaB (D1820_16185): Flp pilus assembly protein CpaB [K02279]
* D1820_16180: type II and III secretion system protein family protein [K02280]
* D1820_16170: pilus assembly protein CpaE [K02282]
* D1820_16165: CpaF family protein [K02283; EC 7.4.2.8]
* D1820_16160: pilus assembly protein TadB [K12510]
* D1820_16155: type II secretion system F family protein [K12511]
* D1820_08080: [protein-PII] uridylyltransferase [K00990; EC 2.7.7.59]
* D1820_04955: P-II family nitrogen regulator [K04751]
* D1820_03375: PAS domain-containing sensor histidine kinase [K07708; EC 2.7.13.3]
* D1820_03380: response regulator [K07712]
* glnA (D1820_04960): type I glutamate--ammonia ligase [K01915; EC 6.3.1.2]
* D1820_01515: glutamine synthetase [K01915; EC 6.3.1.2]
* D1820_01525: glutamine synthetase [K01915; EC 6.3.1.2]
* D1820_15885: glutamine synthetase [K01915; EC 6.3.1.2]
* D1820_08305: glutamine synthetase [K01915; EC 6.3.1.2]
* D1820_03385: PAS domain-containing sensor histidine kinase [K13598; EC 2.7.13.3]
* D1820_03390: sigma-54-dependent Fis family transcriptional regulator [K13599]
* D1820_02045: acetyl-CoA C-acetyltransferase [K00626; EC 2.3.1.9]
* D1820_14555: acetyl-CoA C-acetyltransferase [K00626; EC 2.3.1.9]
* D1820_11375: acetyl-CoA C-acyltransferase [K00626; EC 2.3.1.9]
* D1820_14920: acetyl-CoA C-acyltransferase [K00626; EC 2.3.1.9]
* D1820_12145: acetyl-CoA C-acyltransferase [K00626; EC 2.3.1.9]
* D1820_05810: sensor histidine kinase [K10125; EC 2.7.13.3]
* D1820_02845: sensor histidine kinase [K10125; EC 2.7.13.3]
* D1820_05805: sigma-54-dependent Fis family transcriptional regulator [K10126]
* D1820_17640: methyltransferase domain-containing protein [K00575; EC 2.1.1.80]
* D1820_04265: PAS domain S-box protein [K13924; EC 2.1.1.80, 3.1.1.61]
* D1820_00290: HAMP domain-containing protein [K03406]
* D1820_17615: methyl-accepting chemotaxis protein [K03406]
* D1820_04940: methyl-accepting chemotaxis protein [K03406]
* D1820_18245: methyl-accepting chemotaxis protein [K03406]
* D1820_01930: PAS domain S-box protein [K03406]
* D1820_15685: methyl-accepting chemotaxis protein [K03406]
* D1820_03050: methyl-accepting chemotaxis protein [K03406]
* D1820_07375: methyl-accepting chemotaxis protein [K03406]
* D1820_07615: methyl-accepting chemotaxis protein [K03406]
* D1820_17635: purine-binding chemotaxis protein CheW [K03408]
* D1820_17630: chemotaxis protein CheA [K03407; EC 2.7.13.3]
* D1820_17625: response regulator [K03413]
* D1820_17645: response regulator [K03413]
* D1820_17610: chemotaxis protein CheB [K03412; EC 3.1.1.61, 3.5.1.44]
* D1820_00045: diguanylate cyclase [K02488; EC 2.7.7.65]
* D1820_03605: response regulator [K13587; EC 2.7.13.3]
* D1820_03755: histidine phosphotransferase [K13588]
* D1820_03170: DNA-binding response regulator [K13584]
* D1820_05800: DctP family TRAP transporter solute-binding subunit [K11688]
* D1820_11835: C4-dicarboxylate ABC transporter [K11688]
* D1820_05795: TRAP transporter small permease [K11689]
* D1820_16960: TRAP transporter small permease [K11689]
* D1820_05790: TRAP transporter large permease [K11690]
* D1820_16955: TRAP transporter large permease [K11690]
* D1820_02520: TRAP transporter large permease [K11690]
* D1820_11825: TRAP transporter large permease [K11690]
* D1820_18770: Crp/Fnr family transcriptional regulator [K10914]
* D1820_06735: Crp/Fnr family transcriptional regulator [K10914]
* D1820_00540: glutaminase [K01425; EC 3.5.1.2]
* D1820_12655: sensor histidine kinase [K15011; EC 2.7.13.3]
* D1820_12665: DNA-binding response regulator [K15012]
* petA (D1820_11970): ubiquinol-cytochrome c reductase iron-sulfur subunit [K00411; EC 7.1.1.8]
* D1820_11965: cytochrome b [K00412]
* D1820_11960: cytochrome c1 [K00413]
* D1820_09780: cytochrome c family protein [K08738]
* D1820_08515: cytochrome C [K08738]
* D1820_13520: cytochrome C [K08738]
* ccoN (D1820_09745): cytochrome-c oxidase, cbb3-type subunit I [K00404; EC 7.1.1.9]
* ccoO (D1820_09740): cytochrome-c oxidase, cbb3-type subunit II [K00405]
* D1820_09735: CcoQ/FixQ family Cbb3-type cytochrome c oxidase assembly chaperone [K00407]
* ccoP (D1820_09730): cytochrome-c oxidase, cbb3-type subunit III [K00406]
* D1820_05260: cytochrome ubiquinol oxidase subunit I [K00425; EC 7.1.1.7]
* cydB (D1820_05255): cytochrome d ubiquinol oxidase subunit II [K00426; EC 7.1.1.7]
* D1820_06905: transporter [K12340]
* D1820_00225: polysaccharide export protein [K01991]
* D1820_18135: sugar transporter [K01991]
* D1820_18405: polysaccharide export protein [K01991]
* D1820_06965: low molecular weight phosphotyrosine protein phosphatase [K25307; EC 3.1.3.48]
* D1820_06580: hybrid sensor histidine kinase/response regulator [K20975; EC 2.7.13.3]
* D1820_12415: Hpt domain-containing protein [K20976]
